One subsystem of NL_bin_34_pep (JianfengLiu1/Biohydrogen_GEMs_iMeta), a genome-scale metabolic model of an organism or community that the file does not name: 23 reactions and 17 genes.
The model file names no subsystems; reactions are grouped by the subsystem or pathway that their identifiers have in BiGG, VMH, KEGG or MetaCyc, so a group may be only a fragment of its pathway.

1. Aminopeptidase (pro-gly)
   H2O + L-Prolinylglycine → Glycine + L-Proline  (cytosol)
   Genes: NL_bin_34_GM000967 or NL_bin_34_GM001280

2. Proline oxidase  L proline  NAD, EC 1.5.1.2, 1.5.99.8
   Nicotinamide adenine dinucleotide + L-Proline → 1-Pyrroline-5-carboxylate + 2 H+ + Nicotinamide adenine dinucleotide - reduced  (cytosol)
   Genes: NL_bin_34_GM000012

3. 1-pyrroline-5-carboxylate dehydrogenase, EC 1.2.1.88, 1.5.1.12
   1-Pyrroline-5-carboxylate + 2 H2O + Nicotinamide adenine dinucleotide → L-Glutamate + H+ + Nicotinamide adenine dinucleotide - reduced  (cytosol)
   Genes: NL_bin_34_GM001033

4. Glutamate 5-kinase, EC 2.7.2.11
   ATP + L-Glutamate → ADP + L-Glutamate 5-phosphate  (cytosol)
   Genes: NL_bin_34_GM001213

5. Glutamate-5-semialdehyde dehydrogenase, EC 1.2.1.41
   L-Glutamate 5-phosphate + H+ + Nicotinamide adenine dinucleotide phosphate - reduced → L-Glutamate 5-semialdehyde + Nicotinamide adenine dinucleotide phosphate + Phosphate  (cytosol)
   Genes: NL_bin_34_GM001214

6. L-glutamate 5-semialdehyde dehydratase (spontaneous)
   L-Glutamate 5-semialdehyde → 1-Pyrroline-5-carboxylate + H2O + H+  (cytosol)
   Genes: none (spontaneous)

7. Pyrroline-5-carboxylate reductase(nadh), EC 1.5.1.2, 1.5.99.8
   1-Pyrroline-5-carboxylate + 2 H+ + Nicotinamide adenine dinucleotide - reduced → Nicotinamide adenine dinucleotide + L-Proline  (cytosol)

8. Proline dehydrogenase, EC 1.5.-.-, 1.5.99.8
   Flavin adenine dinucleotide oxidized + L-Proline → 1-Pyrroline-5-carboxylate + Flavin adenine dinucleotide reduced + H+  (cytosol)
   Genes: NL_bin_34_GM000012

9. PROR
   L-Proline ⇌ D-Proline + H+  (cytosol)
   Genes: NL_bin_34_GM001527

10. Glutamate 5 semialdehyde dehydrogenase, EC 1.2.1.41
   L-Glutamate 5-phosphate + H+ + Nicotinamide adenine dinucleotide - reduced → L-Glutamate 5-semialdehyde + Nicotinamide adenine dinucleotide + Phosphate  (cytosol)
   Genes: NL_bin_34_GM001214

11. Acetylornithine transaminase, EC 2.6.1.11
   N2-Acetyl-L-ornithine + 2-Oxoglutarate ⇌ N-Acetyl-L-glutamate 5-semialdehyde + L-Glutamate  (cytosol)

12. N-acetyl-g-glutamyl-phosphate reductase, EC 1.2.1.38
   N-Acetyl-L-glutamate 5-semialdehyde + Nicotinamide adenine dinucleotide phosphate + Phosphate ⇌ N-Acetyl-L-glutamyl 5-phosphate + H+ + Nicotinamide adenine dinucleotide phosphate - reduced  (cytosol)

13. Carbamoyl-phosphate synthase (glutamine-hydrolysing), EC 6.3.5.5
   2 ATP + L-Glutamine + H2O + Bicarbonate → 2 ADP + Carbamoyl phosphate + L-Glutamate + 2 H+ + Phosphate  (cytosol)
   Genes: NL_bin_34_GM001122 or NL_bin_34_GM001903 or (NL_bin_34_GM001903 and NL_bin_34_GM001907)

14. Ornithine carbamoyltransferase, EC 2.1.3.3
   Carbamoyl phosphate + Ornithine ⇌ L-Citrulline + H+ + Phosphate  (cytosol)
   Genes: NL_bin_34_GM000328

15. Argininosuccinate synthase, EC 6.3.4.5
   L-Aspartate + ATP + L-Citrulline → AMP + N(omega)-(L-Arginino)succinate + H+ + Diphosphate  (cytosol)
   Genes: NL_bin_34_GM001905

16. Argininosuccinate lyase, EC 4.3.2.1
   N(omega)-(L-Arginino)succinate ⇌ L-Arginine + Fumarate  (cytosol)
   Genes: NL_bin_34_GM001906

17. Arginine decarboxylase, EC 4.1.1.19
   L-Arginine + H+ → Agmatine + CO2  (cytosol)

18. Agmatinase, EC 3.5.3.11
   Agmatine + H2O → Putrescine + Urea  (cytosol)
   Genes: NL_bin_34_GM000145

19. Putrescine Transaminase, EC 2.6.1.29, 2.6.1.82
   2-Oxoglutarate + Putrescine → 4-Aminobutanal + L-Glutamate  (cytosol)
   Genes: NL_bin_34_GM000368

20. Trans-4-Hydroxy-L-proline:NAD+ 5-oxidoreductase Arginine and proline metabolism EC:1.5.1.2, EC 1.5.1.12
   Trans 4 Hydroxy L proline + Nicotinamide adenine dinucleotide ⇌ L 1 Pyrroline 3 hydroxy 5 carboxylate + 2 H+ + Nicotinamide adenine dinucleotide - reduced  (cytosol)

21. L-1-pyrroline-3-hydroxy-5-carboxylate dehydrogenase, EC 1.2.1.88, 1.5.1.12
   L 1 Pyrroline 3 hydroxy 5 carboxylate + 2 H2O + Nicotinamide adenine dinucleotide → L erythro 4 Hydroxyglutamate + H+ + Nicotinamide adenine dinucleotide - reduced  (cytosol)

22. L erythro 4 Hydroxyglutamate2 oxoglutarate aminotransferase, EC 2.6.1.23
   2-Oxoglutarate + L erythro 4 Hydroxyglutamate → 4 Hydroxy 2 oxoglutarate + L-Glutamate  (cytosol)
   Genes: NL_bin_34_GM000847

23. Succinate-semialdehyde dehydrogenase (NAD), EC 1.2.1.16, 1.2.1.24
   H2O + Nicotinamide adenine dinucleotide + Succinic semialdehyde → 2 H+ + Nicotinamide adenine dinucleotide - reduced + Succinate  (cytosol)
   Genes: NL_bin_34_GM000641

Subsystem: Arginine and proline metabolism